1437007.3 (emmamglass/Bacterial_Pathogens_GENRE_Database): Chloroalkane and chloroalkene degradation
Organism: Streptococcus pyogenes STAB902
7 reactions and 5 genes.
The model file names no subsystems; reactions are grouped by the subsystem or pathway that their identifiers have in BiGG, VMH, KEGG or MetaCyc, so a group may be only a fragment of its pathway.
Gene identifiers with a prefix, such as dia:Dtpsy_1592, appear to be sequence matches in KEGG and can belong to other species.

1. cis-1,3-Dichloropropene chlorohydrolase, EC 3.8.1.5
   cis-1,3-Dichloropropene + H2O <=> H+ + Cl- + cis-3-Chloro-2-propene-1-ol  (cytosol)
   Genes: dia:Dtpsy_1592

2. 1,2-Dichloroethane halidohydrolase, EC 3.8.1.5
   Dutch liquid + H2O <=> 2-Chloroethanol + H+ + Cl-  (cytosol)
   Genes: dia:Dtpsy_1592

3. trans-1,3-Dichloropropene chlorohydrolase, EC 3.8.1.5
   trans-1,3-Dichloropropene + H2O <=> trans-3-Chloro-2-propene-1-ol + H+ + Cl-  (cytosol)
   Genes: dia:Dtpsy_1592

4. rxn03792, EC 1.97.1.8
   H+ + TCE <=> cis-1,2-Dichloroethene + Cl-  (cytosol)
   Genes: sult:FA592_00015

5. rxn03791, EC 1.97.1.8
   H+ + TCE <=> trans-1,2-Dichloroethene + Cl-  (cytosol)
   Genes: sult:FA592_00015

6. rxn03790, EC 1.97.1.8
   PCE + H+ <=> TCE + Cl-  (cytosol)
   Genes: sult:FA592_00015

7. cis-3-Chloro-2-propene-1-ol:NAD+ oxidoreductase, EC 1.1.1.1
   cis-3-Chloro-2-propene-1-ol + NAD <=> cis-3-Chloroallyl aldehyde + NADH + H+  (cytosol)
   Genes: spg:SpyM3_0037 or std:SPPN_10495 or spg:SpyM3_0036